import in Arabidopsis thaliana
Subsystem of ArabidopsisCoreModel (SysBioInra/RBApy), a genome-scale metabolic model of Arabidopsis thaliana. It holds 8 reactions.

1. Import Pi
   3 ATP [cytosol] + 3 H2O, water [cytosol] → 2 H+, proton [chloroplast] + Orthophosphate [chloroplast] + 3 ADP [cytosol] + 3 Orthophosphate [cytosol]

2. Import NO3
   2 ATP + 2 H2O, water → 2 ADP + 2 H+, proton + 2 Orthophosphate + Nitrate  (cytosol)

3. Import SO4
   3 ATP + 3 H2O, water → 3 ADP + 3 H+, proton + 3 Orthophosphate + Sulfate  (cytosol)

Boundary reactions, chloroplast, enters the system: Photon.

Boundary reactions, cytosol, enters the system: CO2, carbon dioxide; H2O, water; Ammonia; Hydrogen sulfide.